One subsystem of Escherichia_15 (cgj-tang/MAMBO_MCMC_run), a genome-scale metabolic model of Escherichia coli MS 21-1: 15 reactions and 12 genes.
The model file names no subsystems; reactions are grouped by the subsystem or pathway that their identifiers have in BiGG, VMH, KEGG or MetaCyc, so a group may be only a fragment of its pathway.

- NADH + H+ + Dihydrobiopterin ⇌ NAD + Tetrahydrobiopterin in the cytosol_0. 5 6 7 8 tetrahydrobiopterin NAD oxidoreductase (EC 1.5.1.34, 1.6.99.7), encoded by fig|749527.3.peg.379.
- NADPH + H+ + Dihydrobiopterin ⇌ NADP + Tetrahydrobiopterin in the cytosol_0. 5 6 7 8 tetrahydrobiopterin NADP oxidoreductase (EC 1.5.1.34), encoded by fig|749527.3.peg.379.
- L-Glutamine + Chorismate ⇌ L-Glutamate + ADC in the cytosol_0. chorismate:L-glutamine aminotransferase (EC 2.6.1.85), encoded by (fig|749527.3.peg.267) or (fig|749527.3.peg.4566) or (fig|749527.3.peg.3614).
- ATP + L-Glutamate + Dihydropteroate → ADP + Phosphate + H+ + Dihydrofolate in the cytosol_0. 7,8-dihydropteroate:L-glutamate ligase (ADP-forming) (EC 6.3.2.12, 6.3.2.17), encoded by (fig|749527.3.peg.1655) and (fig|749527.3.peg.1655).
- ATP + L-Glutamate + Tetrahydrofolate → ADP + Phosphate + H+ + THF-L-glutamate in the cytosol_0. Tetrahydrofolate:L-glutamate gamma-ligase (ADP-forming) (EC 6.3.2.17), encoded by (fig|749527.3.peg.1655) and (fig|749527.3.peg.1655).
- ADC → Pyruvate + H+ + ABEE in the cytosol_0. 4-amino-4-deoxychorismate pyruvate-lyase (EC 4.1.3.38), encoded by fig|749527.3.peg.3341.
- ABEE + 2-Amino-4-hydroxy-6-hydroxymethyl-7-8-dihydropteridinediphosphate → PPi + H+ + Dihydropteroate in the cytosol_0. 2 amino 4 hydroxy 6 hydroxymethyl 7 8 dihydropteridine diphosphate 4 aminobenzoate 2 amino 4 hydroxydihydropteridine 6 methenyltransferase (EC 2.5.1.15), encoded by fig|749527.3.peg.2821.
- ABEE + 6-hydroxymethyl dihydropterin ⇌ H2O + Dihydropteroate in the cytosol_0. 2 amino 4 hydroxy 6 hydroxymethyl 7 8 dihydropteridine 4 aminobenzoate 2 amino 4 hydroxydihydropteridine 6 methenyltransferase (EC 2.5.1.15), encoded by fig|749527.3.peg.2821.
- H2O + GTP → Formamidopyrimidine nucleoside triphosphate in the cytosol_0. GTP 8 9 hydrolase (EC 3.5.4.16), encoded by (fig|749527.3.peg.143) or (fig|749527.3.peg.3409).
- H2O + Formamidopyrimidine nucleoside triphosphate ⇌ Formate + H+ + 2,5-Diaminopyrimidine nucleoside triphosphate in the cytosol_0. formamidopyrimidine nucleoside triphosphate amidohydrolase (EC 3.5.4.16), encoded by (fig|749527.3.peg.143) or (fig|749527.3.peg.3409).
- 2,5-Diaminopyrimidine nucleoside triphosphate ⇌ 2,5-Diamino-6-(5'-triphosphoryl-3',4'-trihydroxy-2'-oxopentyl)- amino-4-oxopyrimidine in the cytosol_0. 2 5 Diaminopyrimidine nucleoside triphosphate mutase (EC 3.5.4.16), encoded by (fig|749527.3.peg.143) or (fig|749527.3.peg.3409).
- 2,5-Diamino-6-(5'-triphosphoryl-3',4'-trihydroxy-2'-oxopentyl)- amino-4-oxopyrimidine → H2O + 7,8-Dihydroneopterin 3'-triphosphate in the cytosol_0. 2 Amino 4 hydroxy 6 erythro 1 2 3 trihydroxypropyl dihydropteridine triphosphate hydrolase (EC 3.5.4.16), encoded by (fig|749527.3.peg.143) or (fig|749527.3.peg.3409).
- 3 H2O + 7,8-Dihydroneopterin 3'-triphosphate → 3 Phosphate + 3 H+ + Dihydroneopterin in the cytosol_0. 2 Amino 4 hydroxy 6 erythro 1 2 3 trihydroxypropyl dihydropteridine triphosphate phosphohydrolase alkaline optimum (EC 3.1.3.1), encoded by fig|749527.3.peg.1287.
- Dihydroneopterin ⇌ Glycolaldehyde + 6-hydroxymethyl dihydropterin in the cytosol_0. 2 amino 4 hydroxy 6 D erythro 1 2 3 trihydroxypropyl 7 8 dihydropteridine glycolaldehyde lyase (EC 4.1.2.25), encoded by fig|749527.3.peg.2250.
- ATP + 6-hydroxymethyl dihydropterin ⇌ AMP + H+ + 2-Amino-4-hydroxy-6-hydroxymethyl-7-8-dihydropteridinediphosphate in the cytosol_0. ATP 2 amino 4 hydroxy 6 hydroxymethyl 7 8 dihydropteridine 6 pyrophosphotransferase (EC 2.7.6.3), encoded by fig|749527.3.peg.3249.

Subsystem: Folate biosynthesis